# Tryptophan metabolism - Ruegeria sp. TM1040
KEGG pathway sit00380
Organism: Ruegeria sp. TM1040 (Prokaryotes > Bacteria > Alphaproteobacteria > Ruegeria)
Genes are placed on KEGG's reference pathway by orthology. The organism may not use every step.
Class: Metabolism > Amino acid metabolism

Reactions
  L-Tryptophan => L-Formylkynurenine. L-Tryptophan + Oxygen <=> L-Formylkynurenine (R00678, EC 1.13.11.11). Catalysed by tryptophan 2,3-dioxygenase: TM1040_2226.
  3-Hydroxy-L-kynurenine => 3-Hydroxyanthranilate. 3-Hydroxy-L-kynurenine + H2O <=> 3-Hydroxyanthranilate + L-Alanine (R02668, EC 3.7.1.3). Catalysed by kynureninase: TM1040_2225.
  3-Hydroxyanthranilate => 2-Amino-3-carboxymuconate semialdehyde. 3-Hydroxyanthranilate + Oxygen <=> 2-Amino-3-carboxymuconate semialdehyde (R02665, EC 1.13.11.6). Catalysed by 3-hydroxyanthranilate 3,4-dioxygenase: TM1040_1592.
  5-Hydroxy-L-tryptophan => Serotonin. 5-Hydroxy-L-tryptophan <=> Serotonin + CO2 (R02701, EC 4.1.1.28). Catalysed by aromatic-L-amino-acid/L-tryptophan decarboxylase: TM1040_3466.
  L-Tryptophan => Tryptamine. L-Tryptophan <=> Tryptamine + CO2 (R00685, EC 4.1.1.105, 4.1.1.28). Catalysed by aromatic-L-amino-acid/L-tryptophan decarboxylase: TM1040_3466.
  3-Hydroxyanthranilate => Cinnavalininate. 2 3-Hydroxyanthranilate + 4 Oxygen <=> Cinnavalininate + 2 Superoxide + 2 Hydrogen peroxide + 2 H+ (R02670, EC 1.11.1.21). Catalysed by catalase-peroxidase: TM1040_2791.
  Indole-3-acetaldehyde => Indole-3-acetate. Indole-3-acetaldehyde + NAD+ + H2O <=> Indole-3-acetate + NADH + H+ (R02678, EC 1.2.1.3). Catalysed by aldehyde dehydrogenase (NAD+): TM1040_0074, TM1040_0096, TM1040_0847, TM1040_3321.
  (Indol-3-yl)acetamide => Indole-3-acetate. (Indol-3-yl)acetamide + H2O <=> Indole-3-acetate + Ammonia (R03096, EC 3.5.1.4). Catalysed by amidase: TM1040_0870, TM1040_1577.
  3-Indoleacetonitrile => (Indol-3-yl)acetamide. (Indol-3-yl)acetamide <=> 3-Indoleacetonitrile + H2O (R04020, EC 4.2.1.84). Catalysed by nitrile hydratase subunit alpha: TM1040_1972; nitrile hydratase subunit beta: TM1040_1971.
  L-Formylkynurenine => Formylanthranilate. L-Formylkynurenine + H2O <=> Formylanthranilate + L-Alanine (R03936, EC 3.7.1.3). Catalysed by kynureninase: TM1040_2225.
  L-Kynurenine => Anthranilate. L-Kynurenine + H2O <=> Anthranilate + L-Alanine (R00987, EC 3.7.1.3). Catalysed by kynureninase: TM1040_2225.
  2-Oxoadipate => Glutaryl-CoA. 2-Oxoadipate + CoA + NAD+ <=> Glutaryl-CoA + CO2 + NADH + H+ (R01933, EC 1.2.1.-). Catalysed by dihydrolipoyl dehydrogenase: TM1040_1096, TM1040_2775, TM1040_3504; 2-oxoglutarate dehydrogenase E2 component (dihydrolipoamide succinyltransferase): TM1040_3510.
  Glutaryl-CoA => Crotonoyl-CoA. Glutaryl-CoA + Electron-transferring flavoprotein <=> Crotonoyl-CoA + Reduced electron-transferring flavoprotein + CO2 (R02488, EC 1.3.8.6). Catalysed by glutaryl-CoA dehydrogenase: TM1040_1255.
  Crotonoyl-CoA => (S)-3-Hydroxybutanoyl-CoA. (S)-3-Hydroxybutanoyl-CoA <=> Crotonoyl-CoA + H2O (R03026, EC 4.2.1.17). Catalysed by 3-hydroxyacyl-CoA dehydrogenase / enoyl-CoA hydratase / 3-hydroxybutyryl-CoA epimerase: TM1040_1562.
  (S)-3-Hydroxybutanoyl-CoA => Acetoacetyl-CoA. (S)-3-Hydroxybutanoyl-CoA + NAD+ <=> Acetoacetyl-CoA + NADH + H+ (R01975, EC 1.1.1.35). Catalysed by 3-hydroxyacyl-CoA dehydrogenase / enoyl-CoA hydratase / 3-hydroxybutyryl-CoA epimerase: TM1040_1562.
  Acetoacetyl-CoA => Acetyl-CoA. 2 Acetyl-CoA <=> CoA + Acetoacetyl-CoA (R00238, EC 2.3.1.9). Catalysed by acetyl-CoA C-acetyltransferase: TM1040_0067, TM1040_1561, TM1040_2790, TM1040_3026, TM1040_3272, TM1040_3735.
  5-Hydroxykynurenine => 5-Hydroxykynurenamine. 5-Hydroxykynurenamine + CO2 <=> 5-Hydroxykynurenine (R04909, EC 4.1.1.28). Catalysed by aromatic-L-amino-acid/L-tryptophan decarboxylase: TM1040_3466.
  5-Hydroxyindoleacetaldehyde => 5-Hydroxyindoleacetate. 5-Hydroxyindoleacetaldehyde + NAD+ + H2O <=> 5-Hydroxyindoleacetate + H+ + NADH (R04903, EC 1.2.1.3). Catalysed by aldehyde dehydrogenase (NAD+): TM1040_0074, TM1040_0096, TM1040_0847, TM1040_3321.
